One subsystem of 156 (SBRG/bigg_models), a genome-scale metabolic model of an organism or community that the file does not name: 14 reactions and 14 genes.

1. D-serine dehydrogenase
   D-Serine + NADP+ <=> 2-Aminomalonate semialdehyde + NADPH + H+  (cytosol)
   Genes: LF82_2829

2. L-serine dehydrogenase, EC 1.1.1.276
   L-Serine + NADP+ <=> NADPH + H+ + 2-Aminomalonate semialdehyde  (cytosol)
   Genes: LF82_2829

3. Glycerate kinase, EC 2.7.1.165, 2.7.1.31
   (R)-Glycerate + ATP => H+ + D-Glycerate 2-phosphate + ADP  (cytosol)
   Genes: LF82_0804

4. N-methyltryptophan oxidase, EC 1.5.3.2
   N-Methyltryptophan + O2 + H2O => Formaldehyde + L-Tryptophan + Hydrogen peroxide  (cytosol)
   Genes: LF82_2154

5. Phosphoglycerate dehydrogenase, EC 1.1.1.95
   NAD+ + 3-Phospho-D-glycerate => 3-Phosphohydroxypyruvate + H+ + NADH  (cytosol)
   Genes: LF82_2115

6. Phosphoserine transaminase, EC 2.6.1.52
   3-Phosphohydroxypyruvate + L-Glutamate => 2-Oxoglutarate + O-Phospho-L-serine  (cytosol)
   Genes: LF82_2117

7. Phosphoserine phosphatase (L-serine), EC 3.1.3.3
   O-Phospho-L-serine + H2O => L-Serine + Phosphate  (cytosol)
   Genes: LF82_2116

8. Glycine hydroxymethyltransferase, reversible, EC 2.1.2.1
   5,6,7,8-Tetrahydrofolate + L-Serine <=> Glycine + 5,10-Methylenetetrahydrofolate + H2O  (cytosol)
   Genes: LF82_0891

9. Glycine C-acetyltransferase, EC 2.3.1.29, 2.3.1.37
   Glycine + Acetyl-CoA <=> L-2-Amino-3-oxobutanoate + CoA  (cytosol)
   Genes: LF82_1140

10. L-serine deaminase, EC 4.3.1.15, 4.3.1.17, 4.3.1.19
   L-Serine => Pyruvate + Ammonium  (cytosol)
   Genes: LF82_2095 or LF82_2094 or LF82_2094 or LF82_2274

11. Phospho-L-serine phosphatase (periplasmic), EC 3.1.3.3
   H2O + O-Phospho-L-serine => L-Serine + Phosphate  (periplasm)
   Genes: LF82_0099

12. Sarcosine oxidase, EC 1.5.3.1
   O2 + Sarcosine + H2O => Formaldehyde + Glycine + Hydrogen peroxide  (cytosol)
   Genes: LF82_2154

13. D-serine deaminase, EC 4.3.1.18
   D-Serine => Ammonium + Pyruvate  (cytosol)
   Genes: LF82_0525

14. L-threonine dehydrogenase, EC 1.1.1.103
   L-Threonine + NAD+ => NADH + H+ + L-2-Amino-3-oxobutanoate  (cytosol)
   Genes: LF82_2238

Genes: LF82_2829, LF82_0891, LF82_1140, LF82_0804, LF82_2154, LF82_2115, LF82_2117, LF82_2116, LF82_0099, LF82_0525, LF82_2095, LF82_2094, LF82_2274, LF82_2238

Subsystem: Glycine and Serine Metabolism